262209.27 (emmamglass/ProbioticsAndWomensHealth): Exchange and demand reactions
Organism: Janibacter melonis
49 reactions.

Boundary reactions, extracellular, both ways: L-Phenylalanine; Mn2+; Fe2+; Ca2+; Adenosine; Sulfate; Nicotinamide; Inosine; Phosphate; Folate; L-Leucine; Thiamin; Tetrathionate; Na+; Deoxycytidine; Co2+; PAN; BIOT; Riboflavin; L-Tryptophan; L-Tyrosine; Cl-; L-Methionine; Mg; Pyridoxol; K+; Choline; Sulfite; methymenaquinol 7; H+; D-fructose-6-phosphate; H2O; L-Alanine; L-Arginine; L-Asparagine; L-Aspartate; L-Cysteine; L-Glutamine; L-Glutamate; Glycine; L-Histidine; L-Isoleucine; L-Lysine; L-Proline; L-Serine; L-Threonine; L-Valine; D-Glucose.
Boundary reactions, cytosol, leaves the system: Biomass.